One subsystem of GCA_002959915.1 (dienerlab/2026_strain_course), a genome-scale metabolic model of an organism or community that the file does not name: 25 reactions and 11 genes.

- ATP + Acetate <=> ADP + Acetylphosphate in the cytosol. ATP:acetate phosphotransferase (EC 2.7.2.1), encoded by PPDE01000008_1_647. KEGG R00315; MetaNetX MNXR95269.
- 2-Phospho-D-glycerate <=> H2O + Phosphoenolpyruvate in the cytosol. 2-phospho-D-glycerate hydro-lyase (phosphoenolpyruvate-forming) (EC 4.2.1.11), encoded by PPDE01000008_1_484. KEGG R00658; MetaNetX MNXR97932.
- H+ + ADP + Phosphoenolpyruvate => Pyruvate + ATP in the cytosol. ATP:pyruvate 2-O-phosphotransferase (EC 2.7.1.40), encoded by PPDE01000006_1_86. KEGG R00200; MetaNetX MNXR103371.
- NAD + L-Lactate <=> H+ + Pyruvate + NADH in the cytosol. (S)-Lactate:NAD+ oxidoreductase (EC 1.1.1.27), encoded by PPDE01000003_1_35 or PPDE01000003_1_36 or PPDE01000011_1_102. KEGG R00703; MetaNetX MNXR101040.
- H+ + Phosphoenolpyruvate + GDP => Pyruvate + GTP in the cytosol. GTP:pyruvate 2-O-phosphotransferase (EC 2.7.1.40), encoded by PPDE01000006_1_86. KEGG R00430; MetaNetX MNXR100460.
- H+ + Phosphoenolpyruvate + CDP => Pyruvate + CTP in the cytosol. CTP:pyruvate 2-O-phosphotransferase (EC 2.7.1.40), encoded by PPDE01000006_1_86. KEGG R00572; MetaNetX MNXR103373.
- H+ + UDP + Phosphoenolpyruvate => Pyruvate + UTP in the cytosol. UTP:pyruvate 2-O-phosphotransferase (EC 2.7.1.40), encoded by PPDE01000006_1_86. KEGG R00659; MetaNetX MNXR103372.
- H+ + Phosphoenolpyruvate + IDP => Pyruvate + ITP in the cytosol. ITP:pyruvate 2-O-phosphotransferase (EC 2.7.1.40), encoded by PPDE01000006_1_86. KEGG R00724; MetaNetX MNXR103374.
- H+ + Phosphoenolpyruvate + dADP => Pyruvate + dATP in the cytosol. dATP:pyruvate 2-O-phosphotransferase (EC 2.7.1.40), encoded by PPDE01000006_1_86. KEGG R01138; MetaNetX MNXR97145.
- H+ + Phosphoenolpyruvate + dGDP => Pyruvate + dGTP in the cytosol. dGTP:pyruvate 2-O-phosphotransferase (EC 2.7.1.40), encoded by PPDE01000006_1_86. KEGG R01858; MetaNetX MNXR95613.
- H+ + Phosphoenolpyruvate + NDP => Pyruvate + NTP in the cytosol. NTP:pyruvate O2-phosphotransferase (EC 2.7.1.40), encoded by PPDE01000006_1_86. KEGG R02320; MetaNetX MNXR107441.
- D-glucose-6-phosphate <=> D-fructose-6-phosphate in the cytosol. D-glucose-6-phosphate aldose-ketose-isomerase (EC 5.3.1.9), no gene assigned. KEGG R00771; MetaNetX MNXR106678.
- Glyceraldehyde3-phosphate + Sedoheptulose7-phosphate <=> D-fructose-6-phosphate + D-Erythrose4-phosphate in the cytosol. sedoheptulose-7-phosphate:D-glyceraldehyde-3-phosphate glyceronetransferase (EC 2.2.1.2), encoded by PPDE01000011_1_85. KEGG R08575; MetaNetX MNXR112107.
- beta-D-Glucose 6-phosphate <=> D-fructose-6-phosphate in the cytosol. beta-D-Glucose 6-phosphate ketol-isomerase (EC 5.3.1.9), no gene assigned.
- Phosphate + NAD + Glyceraldehyde3-phosphate <=> H+ + NADH + 1,3-Bisphospho-D-glycerate in the cytosol. D-Glyceraldehyde-3-phosphate:NAD+ oxidoreductase(phosphorylating) (EC 1.2.1.12), encoded by PPDE01000008_1_488. KEGG R01061; MetaNetX MNXR100040.
- ATP + 3-Phosphoglycerate <=> ADP + 1,3-Bisphospho-D-glycerate in the cytosol. ATP:3-phospho-D-glycerate 1-phosphotransferase (EC 2.7.2.3), encoded by PPDE01000008_1_487. KEGG R01512; MetaNetX MNXR102538.
- H+ + 1,3-Bisphospho-D-glycerate => DPG in the cytosol. 3-phospho-D-glycerate 1,2-phosphomutase (EC 5.4.2.11), no gene assigned. KEGG R01662; MetaNetX MNXR107112.
- H2O + DPG => Phosphate + 2 H+ + 3-Phosphoglycerate in the cytosol. 2,3-bisphospho-D-glycerate 2-phosphohydrolase (EC 5.4.2.11), no gene assigned.
- 2-Phospho-D-glycerate <=> 3-Phosphoglycerate in the cytosol. 2-Phospho-D-glycerate 2,3-phosphomutase (EC 5.4.2.12), encoded by PPDE01000008_1_485. KEGG R01518; MetaNetX MNXR102547.
- D-Ribulose5-phosphate <=> D-Xylulose5-phosphate in the cytosol. D-Ribulose-5-phosphate 3-epimerase (EC 5.1.3.1), encoded by PPDE01000008_1_251. KEGG R01529; MetaNetX MNXR104083.
- D-glucose-6-phosphate <=> beta-D-Glucose 6-phosphate in the cytosol. alpha-D-Glucose 6-phosphate ketol-isomerase (EC 5.3.1.9), no gene assigned.
- NAD + 3-Mercaptolactate <=> H+ + NADH + Mercaptopyruvate in the cytosol. 3-Mercaptolactate:NAD+ oxidoreductase (EC 1.1.1.27), encoded by PPDE01000003_1_35 or PPDE01000003_1_36 or PPDE01000011_1_102. KEGG R03104; MetaNetX MNXR107949.
- 3-Phospho-D-erythronate <=> H2O + Phosphoenol-4-deoxy-3-tetrulosonate in the cytosol. 3-Phospho-D-erythronate hydro-lyase (EC 4.2.1.11), encoded by PPDE01000008_1_484. KEGG R04206; MetaNetX MNXR108733.
- 6-O-phosphonato-alpha-D-glucopyranose <=> 6-O-phosphonato-beta-D-fructofuranose in the cytosol. alpha-D-Glucose 6-phosphate ketol-isomerase (EC 5.3.1.9), no gene assigned.
- L-ribulose-5-phosphate <=> L-Xylulose 5-phosphate in the cytosol. Ribulose Phosphate 3 Epimerase (EC 5.1.3.1), encoded by PPDE01000008_1_251.

Genes: PPDE01000006_1_86, PPDE01000008_1_647, PPDE01000008_1_484, PPDE01000003_1_35, PPDE01000003_1_36, PPDE01000011_1_102, PPDE01000008_1_488, PPDE01000008_1_487, PPDE01000008_1_485, PPDE01000008_1_251, PPDE01000011_1_85

Subsystem: BIFIDOSHUNT2